One subsystem of Model Exported from COBRA Toolbox (hongzhonglu/yeast_GEM_multi_omics_analysis), a genome-scale metabolic model of Saccharomyces cerevisiae S288C: 7 reactions and 10 genes.

- 2-oxoadipic acid + L-glutamate ⇌ 2-oxoglutarate + L-2-aminoadipate in the cytoplasm. 2-aminoadipate transaminase, encoded by YER152C or ARO8 or BNA3.
- ATP + H+ + L-2-aminoadipate + NADPH → AMP + diphosphate + L-allysine + NADP(+) in the cytoplasm. L-aminoadipate-semialdehyde dehydrogenase (NADPH), encoded by LYS2 and LYS5.
- H+ + L-allysine + L-glutamate + NADPH → H2O + L-saccharopine + NADP(+) in the cytoplasm. saccharopine dehydrogenase (NADP, L-glutamate forming), encoded by LYS9.
- H2O + L-saccharopine + NAD → 2-oxoglutarate + H+ + L-lysine + NADH in the cytoplasm. saccharopine dehydrogenase (NAD, L-lysine forming), encoded by LYS1.
- homocitrate ⇌ but-1-ene-1,2,4-tricarboxylic acid + H2O in the cytoplasm. 2-methylcitrate dehydratase, encoded by LYS4. MetaNetX ID curated (PR #220)
- but-1-ene-1,2,4-tricarboxylic acid + H2O ⇌ homoisocitrate in the cytoplasm. homoacontinate hydratase, encoded by ACO2 or LYS4.
- homoisocitrate + NAD → 2-oxoadipic acid + CO2 + NADH in the cytoplasm. homoisocitrate dehydrogenase, encoded by LYS12. model.S(606,430) curated (PR #222)

Subsystem: Lysine metabolism